UMP biosynthesis III in an organism or community that the file does not name
Subsystem of SRR22360836_bin.2 (ParkinsonLab/Chicken_microbiome), a genome-scale metabolic model of an organism or community that the file does not name. It holds 3 reactions and 3 genes.

1. L-Glutamine amidohydrolase, EC 6.3.5.4
   H2O + L-Glutamine → NH3 + L-Glutamate  (cytosol)
   Genes: k141_41119_11409_9631

2. orotidine-5'-phosphate carboxy-lyase (UMP-forming), EC 4.1.1.23
   H+ + Orotidylic acid → CO2 + UMP  (cytosol)
   Genes: k141_9003_4663_3740

3. (S)-Dihydroorotate amidohydrolase, EC 3.5.2.3
   H2O + S-Dihydroorotate ⇌ H+ + N-Carbamoyl-L-aspartate  (cytosol)
   Genes: k141_9003_6551_5283